AGORA 1.03 Lachnospiraceae bacterium sp. 5_1_63FAA: CoA synthesis
Organism: Lachnospiraceae bacterium sp. 5_1_63FAA
10 reactions and 10 genes.

- apoprotein + CoA => acyl carrier protein + H+ + adenosine 3,5-bismonophosphate(4-) in the cytosol. acyl-carrier protein synthase (EC 2.7.8.7), encoded by 658089.3.peg.2769.
- 3-methyl-2-oxobutanoate + H2O + 5,10-Methylenetetrahydrofolate => 2-Dehydropantoate + 5,6,7,8-Tetrahydrofolate in the cytosol. 3-methyl-2-oxobutanoate hydroxymethyltransferase (EC 2.1.2.11), encoded by 658089.3.peg.2526.
- 2-Dehydropantoate + H+ + NADPH <=> NADP+ + (R)-Pantoate in the cytosol. 2 dehydropantoate 2 reductase, encoded by 658089.3.peg.1893 or 658089.3.peg.2272.
- beta-alanine + ATP + (R)-Pantoate => AMP + H+ + (R)-Pantothenate + Diphosphate in the cytosol. pantothenate synthase (EC 6.3.2.1), encoded by 658089.3.peg.2525.
- ATP + (R)-Pantothenate => D-4-Phosphopantothenate + ADP + H+ in the cytosol. Pantothenate Kinase (EC 2.7.1.33), encoded by 658089.3.peg.2925.
- D-4-Phosphopantothenate + ATP + L-cysteine => N-((R)-4-Phosphopantothenoyl)-L-cysteine + AMP + H+ + Diphosphate in the cytosol. Phosphopantothenate-Cysteine Ligase (EC 6.3.2, 6.3.2.5), encoded by 658089.3.peg.2522 and 658089.3.peg.2523.
- N-((R)-4-Phosphopantothenoyl)-L-cysteine + H+ => CO2 + Pantetheine 4-phosphate in the cytosol. Phosphopantothenoylcysteine Decarboxylase (EC 4.1.1.36), encoded by (658089.3.peg.2522 and 658089.3.peg.2523) or (658089.3.peg.2522 and 658089.3.peg.2523).
- ATP + H+ + Pantetheine 4-phosphate => Dephospho-CoA + Diphosphate in the cytosol. Phosphopantetheine Adenylyltransferase (Ec 2.7.7.3), encoded by 658089.3.peg.1839.
- ATP + Dephospho-CoA => ADP + CoA + H+ in the cytosol. Dephospho Coenzyme A Kinase (EC 2.7.1.24), encoded by 658089.3.peg.2673.
- D-4-Phosphopantothenate + CTP + L-cysteine => N-((R)-4-Phosphopantothenoyl)-L-cysteine + CMP + H+ + Diphosphate in the cytosol. (R)-4-Phosphopantothenate:L-Cysteine Ligase Ec:6.3.2.5, encoded by 658089.3.peg.2522 and 658089.3.peg.2523.

Genes: 658089.3.peg.2769, 658089.3.peg.2673, 658089.3.peg.1893, 658089.3.peg.2272, 658089.3.peg.2526, 658089.3.peg.2525, 658089.3.peg.2925, 658089.3.peg.2522, 658089.3.peg.2523, 658089.3.peg.1839